One subsystem of iCN718 strain model 470.1311, a genome-scale metabolic model of Acinetobacter baumannii strain 470.1311: 14 reactions and 27 genes.

- (S)-3-Methyl-2-oxopentanoate + L-Glutamate <-> 2-Oxoglutarate + L-Isoleucine in the cytosol. Branched-chain-amino-acid transaminase, encoded by ABAYE0577.
- Butanoyl-CoA + FAD <-> 3-Methylbut-2-enoyl-CoA + FADH2 in the cytosol. ACCDH, encoded by (ABAYE0476 or ABAYE2013) or ABAYE2288.
- 3-Hydroxyisovaleryl-CoA <-> 3-Methylbut-2-enoyl-CoA + H2O in the cytosol. HVE, no gene assigned.
- 3-Methylbut-2-enoyl-CoA + ATP C10H12N5O13P3 + Bicarbonate -> 3-Methylglutaconyl-CoA + ADP C10H12N5O10P2 + Phosphate in the cytosol. MCTC_1, encoded by ABAYE3079.
- H+ + (S)-Methylmalonate semialdehyde + NADH <-> S-3-hydroxyisobutyrate + NAD+ in the cytosol. HACDH, encoded by ABAYE1411 or ABAYE2460 or ABAYE3470.
- S-3-hydroxyisobutyrate + NAD+ -> H+ + Malonate semialdehyde + NADH in the cytosol. HIBUTD, encoded by ABAYE3767.
- (S)-Methylmalonate semialdehyde + NAD+ -> CO2 + Methylmalonate + NADH in the cytosol. MADH, encoded by ABAYE1028 or ABAYE1460 or ABAYE2333 or ABAYE2837.
- FAD + Isobutyryl-CoA <-> 2-Methylprop-2-enoyl-CoA + FADH2 in the cytosol. R02661, encoded by ABAYE0476 or ABAYE2013.
- 2-Methylprop-2-enoyl-CoA + H2O -> (S)-3-Hydroxyisobutyryl-CoA in the cytosol. 3-hydroxyacyl-CoA dehydratase (3-hydroxyisobutyryl-CoA) (mitochondria) (EC 4.2.1.17), encoded by ABAYE0482 or ABAYE0915 or ABAYE2065 or ABAYE2290 or ABAYE2304 or ABAYE2311 or ABAYE2369 or ABAYE2370 or ABAYE2852 or ABAYE3186 or ABAYE3763 or ABAYE3764.
- 2-Methylbutanoyl-CoA + FAD <-> Trans-2-Methylbut-2-enoyl-CoA + FADH2 in the cytosol. 2-oxoisovalerate dehydrogenase (acylating; 3-methyl-2-oxopentanoate) (EC 1.3.99.3), encoded by ABAYE0476 or ABAYE2013.
- Trans-2-Methylbut-2-enoyl-CoA + H2O -> (S)-3-Hydroxy-2-methylbutyryl-CoA in the cytosol. 2 Methylprop 2 enoyl CoA  2 Methylbut 2 enoyl CoA (EC 4.2.1.17), encoded by ABAYE0482 or ABAYE0915 or ABAYE2065 or ABAYE2290 or ABAYE2304 or ABAYE2311 or ABAYE2369 or ABAYE2370 or ABAYE2852 or ABAYE3186 or ABAYE3763 or ABAYE3764.
- (S)-3-Hydroxy-2-methylbutyryl-CoA + NAD+ <-> 2-Methyl-3-acetoacetyl-CoA + H+ + NADH in the cytosol. 3 hydroxyacyl CoA dehydrogenase  2 Methylacetoacetyl CoA (EC 1.1.1.178, 1.1.1.35), encoded by ABAYE1411 or ABAYE2460 or ABAYE3470.
- 2-Methyl-3-acetoacetyl-CoA + CoA -> Acetyl-CoA + Propanoyl-CoA in the cytosol. 2-Methylacetyl-CoA thiolase (EC 2.3.1.16, 2.3.1.9), encoded by ABAYE3471.
- L-Alanine + (S)-Methylmalonate semialdehyde <-> L-3-Aminoisobutanoate + Pyruvate in the cytosol. OOAP, encoded by ABAYE1295.

Genes: ABAYE0482, ABAYE0915, ABAYE2065, ABAYE2290, ABAYE2304, ABAYE2311, ABAYE2369, ABAYE2370, ABAYE2852, ABAYE3186, ABAYE3763, ABAYE3764, ABAYE1411, ABAYE2460, ABAYE3470, ABAYE0577, ABAYE3767, ABAYE0476, ABAYE2013, ABAYE2288, ABAYE1028, ABAYE1460, ABAYE2333, ABAYE2837, ABAYE3471, ABAYE1295, ABAYE3079

Subsystem: Valine, leucine and isoleucine degradation